# Sulfur metabolism - Burkholderia sp. MS389
KEGG pathway burm00920
Organism: Burkholderia sp. MS389 (Prokaryotes > Bacteria > Betaproteobacteria > Burkholderia)
The steps and any description are KEGG's general ones. This genome's genes are matched to them by orthology.
Only part of this genome's gene assignments is listed here.
Class: Metabolism > Energy metabolism

Assimilatory sulfate reduction, sulfate => H2S (module M00176, complete in this genome)
Step 1: Sulfate <=> Adenylyl sulfate. ATP + Sulfate <=> Diphosphate + Adenylyl sulfate (R00529, EC 2.7.7.4). Catalysed by sulfate adenylyltransferase subunit 1: GJG85_13095; sulfate adenylyltransferase subunit 2: cysD (GJG85_13100).
Step 2: Adenylyl sulfate => 3'-Phosphoadenylyl sulfate. ATP + Adenylyl sulfate <=> ADP + 3'-Phosphoadenylyl sulfate (R00509, EC 2.7.1.25). Catalysed by adenylylsulfate kinase: cysC (GJG85_03895).
Step 3: 3'-Phosphoadenylyl sulfate => Sulfite. Thioredoxin + 3'-Phosphoadenylyl sulfate <=> Thioredoxin disulfide + Sulfite + Adenosine 3',5'-bisphosphate (R02021, EC 1.8.4.8). Catalysed by phosphoadenosine phosphosulfate reductase: GJG85_13105.
Step 4: Sulfite <=> Hydrogen sulfide. Hydrogen sulfide + 3 NADP+ + 3 H2O <=> Sulfite + 3 NADPH + 3 H+ (R00858, EC 1.8.1.2). Catalysed by sulfite reductase (NADPH) flavoprotein alpha-component: GJG85_19450; sulfite reductase (NADPH) hemoprotein beta-component: GJG85_13115, GJG85_19310.

Dimethylsulfoniopropionate (DMSP) degradation, demethylation pathway, DMSP => methanethiol (module M00990, partly present)
Step 1: S,S-Dimethyl-beta-propiothetin => 3-(Methylthio)propanoate. Reaction R10333.
Step 2: 3-(Methylthio)propanoate => 3-(Methylthio)propanoyl-CoA. ATP + 3-(Methylthio)propanoate + CoA <=> AMP + Diphosphate + 3-(Methylthio)propanoyl-CoA (R10820, EC 6.2.1.44). Catalysed by 3-(methylthio)propionyl---CoA ligase: GJG85_10085, GJG85_18320.
Step 3: 3-(Methylthio)propanoyl-CoA => 3-(Methylthio)acryloyl-CoA. 3-(Methylthio)propanoyl-CoA + Acceptor <=> 3-(Methylthio)acryloyl-CoA + Reduced acceptor (R11130, EC 1.3.99.41). Catalysed by 3-(methylsulfanyl)propanoyl-CoA dehydrogenase: GJG85_14430, GJG85_29905.
Step 4: 3-(Methylthio)acryloyl-CoA => Methanethiol + Acetaldehyde. Reaction R10936.

Further reactions
- L-Serine => O-Acetyl-L-serine. L-Serine + Acetyl-CoA <=> O-Acetyl-L-serine + CoA (R00586, EC 2.3.1.30). Catalysed by serine O-acetyltransferase: cysE (GJG85_11105), GJG85_25735, GJG85_27010.
- Thiosulfate => Sulfate. Thiosulfate + 5 H2O + 8 Ferricytochrome c <=> 2 Sulfate + 8 Ferrocytochrome c + 10 H+ (R10151). Catalysed by sulfane dehydrogenase subunit SoxC: soxC (GJG85_33140); S-disulfanyl-L-cysteine oxidoreductase SoxD: GJG85_33145.
- Hydrogen sulfide => Polysulfide. n Hydrogen sulfide + n Quinone <=> Polysulfide + n Hydroquinone (R10152, EC 1.8.5.4). Catalysed by sulfide:quinone oxidoreductase: GJG85_09025.
- Methanethiol => Hydrogen sulfide. Methanethiol + Oxygen + H2O <=> Hydrogen sulfide + Formaldehyde + Hydrogen peroxide (R01851, EC 1.8.3.4). Catalysed by methanethiol oxidase: GJG85_13685.
- Thiosulfate => Sulfite. Thiosulfate + Cyanide ion <=> Sulfite + Thiocyanate (R01931, EC 2.8.1.1). Catalysed by thiosulfate/3-mercaptopyruvate sulfurtransferase: GJG85_28780.
- L-Homoserine => O-Succinyl-L-homoserine. Succinyl-CoA + L-Homoserine <=> CoA + O-Succinyl-L-homoserine (R01777, EC 2.3.1.46). Catalysed by homoserine O-acetyltransferase/O-succinyltransferase: GJG85_16450.
- Alkanesulfonate => Sulfite. Alkanesulfonate + Reduced FMN + Oxygen <=> Aldehyde + FMN + Sulfite + H2O (R07210, EC 1.14.14.5). Catalysed by FMN reductase: GJG85_23210, msuE (GJG85_30830); alkanesulfonate monooxygenase: ssuD (GJG85_07975), GJG85_18010, GJG85_19000.
- Dimethyl sulfone => Methanesulfonic acid. Dimethyl sulfone + 2 Reduced FMN + 2 Oxygen <=> Methanesulfonic acid + Formaldehyde + 2 FMN + 2 H2O (R10203, EC 1.14.14.35). Catalysed by dimethylsulfone monooxygenase: sfnG (GJG85_30835).
- Methanesulfonic acid => Sulfite. Methanesulfonic acid + Reduced FMN + Oxygen <=> FMN + Sulfite + H2O + Formaldehyde (R10206, EC 1.14.14.34, 1.14.14.5). Catalysed by FMN reductase: GJG85_23210, msuE; alkanesulfonate monooxygenase: ssuD, GJG85_18010, GJG85_19000.

Other genes on the map
- cysA (GJG85_08155): (GenBank) sulfate ABC transporter ATP-binding protein [K02045; EC 7.3.2.3]
- cysT (GJG85_08145): sulfate/thiosulfate transport system permease protein [K02046]
- GJG85_15615: sulfate ABC transporter substrate-binding protein [K02048]
- GJG85_15260: ATP-binding cassette domain-containing protein [K10831; EC 7.6.2.7]
- tauA (GJG85_15265): taurine transport system substrate-binding protein [K15551]
- GJG85_00410: ABC transporter substrate-binding protein [K15553]
- GJG85_18000: ABC transporter substrate-binding protein [K15553]
- GJG85_20310: aliphatic sulfonate ABC transporter substrate-binding protein [K15553]
- GJG85_00405: ATP-binding cassette domain-containing protein [K15555; EC 7.6.2.14]
- GJG85_07985: ATP-binding cassette domain-containing protein [K15555; EC 7.6.2.14]
- GJG85_16940: ATP-binding cassette domain-containing protein [K15555; EC 7.6.2.14]
- GJG85_17990: ATP-binding cassette domain-containing protein [K15555; EC 7.6.2.14]
- GJG85_33165: ATP-binding cassette domain-containing protein [K15555; EC 7.6.2.14]

Modules complete in this genome
- Assimilatory sulfate reduction, sulfate => H2S (M00176)
